Pathway: Metabolic pathways - Rhodococcus globerulus (part 2 of 10)
KEGG pathway rgo01100
Organism: Rhodococcus globerulus (Prokaryotes > Bacteria > Actinomycetota > Rhodococcus)
The steps and any description are KEGG's general ones. This genome's genes are matched to them by orthology.

## Meromycolic acid biosynthesis, initiation and elongation FAS II (KasA) (module M00885, complete in this genome)
Step 15: Ultra-long-chain mono-unsaturated trans-2-enoyl-[acyl-carrier protein] <=> Ultra-long-chain mono-unsaturated acyl-[acyl-carrier protein]. Ultra-long-chain mono-unsaturated acyl-[acyl-carrier protein] + NAD+ <=> Ultra-long-chain mono-unsaturated trans-2-enoyl-[acyl-carrier protein] + NADH + H+ (R13269, EC 1.3.1.118). Catalysed by meromycolic acid enoyl-[acyl-carrier protein] reductase: fabI.

## Tetrahydrofolate biosynthesis, GTP => THF (module M00126, complete in this genome)
Step 1: GTP <=> Formamidopyrimidine nucleoside triphosphate. GTP + H2O <=> Formamidopyrimidine nucleoside triphosphate (R00428, EC 3.5.4.16). Catalysed by GTP cyclohydrolase IA: folE (KYT97_22510).
Step 2: Formamidopyrimidine nucleoside triphosphate <=> 2,5-Diaminopyrimidine nucleoside triphosphate. Formamidopyrimidine nucleoside triphosphate + H2O <=> 2,5-Diaminopyrimidine nucleoside triphosphate + Formate (R05046, EC 3.5.4.16). Catalysed by GTP cyclohydrolase IA: folE.
Step 3: 2,5-Diaminopyrimidine nucleoside triphosphate <=> 2,5-Diamino-6-(5'-triphosphoryl-3',4'-trihydroxy-2'-oxopentyl)-amino-4-oxopyrimidine (R05048, EC 3.5.4.16). Catalysed by GTP cyclohydrolase IA: folE.
Step 4: 2,5-Diamino-6-(5'-triphosphoryl-3',4'-trihydroxy-2'-oxopentyl)-amino-4-oxopyrimidine <=> 7,8-Dihydroneopterin 3'-triphosphate. 7,8-Dihydroneopterin 3'-triphosphate + H2O <=> 2,5-Diamino-6-(5'-triphosphoryl-3',4'-trihydroxy-2'-oxopentyl)-amino-4-oxopyrimidine (R04639, EC 3.5.4.16). Catalysed by GTP cyclohydrolase IA: folE.
Step 5: 7,8-Dihydroneopterin 3'-triphosphate <=> Dihydroneopterin phosphate. Reaction R04638. No gene is listed for this step.
Step 6: Dihydroneopterin phosphate <=> 7,8-Dihydroneopterin. Reaction R04621. No gene is listed for this step.
  Alternative to steps 5-6: 7,8-Dihydroneopterin 3'-triphosphate <=> 7,8-Dihydroneopterin. 7,8-Dihydroneopterin 3'-triphosphate + 3 H2O <=> 7,8-Dihydroneopterin + 3 Orthophosphate (R04620, EC 3.1.3.1). Catalysed by alkaline phosphatase D: KYT97_14690.
Step 7: 7,8-Dihydroneopterin <=> 6-(Hydroxymethyl)-7,8-dihydropterin. 7,8-Dihydroneopterin <=> Glycolaldehyde + 6-(Hydroxymethyl)-7,8-dihydropterin (R03504, EC 4.1.2.25). Catalysed by 7,8-dihydroneopterin aldolase/epimerase/oxygenase: folB (KYT97_22520).
Step 8: 6-(Hydroxymethyl)-7,8-dihydropterin <=> 6-Hydroxymethyl-7,8-dihydropterin diphosphate. ATP + 6-(Hydroxymethyl)-7,8-dihydropterin <=> AMP + 6-Hydroxymethyl-7,8-dihydropterin diphosphate (R03503, EC 2.7.6.3). Catalysed by 2-amino-4-hydroxy-6-hydroxymethyldihydropteridine diphosphokinase: folK (KYT97_22525).
Step 9: From the product of step 7: 6-(Hydroxymethyl)-7,8-dihydropterin <=> Dihydropteroate. 6-(Hydroxymethyl)-7,8-dihydropterin + 4-Aminobenzoate <=> Dihydropteroate + H2O (R03066, EC 2.5.1.15). Catalysed by dihydropteroate synthase: folP (KYT97_22515).
Step 10: From the product of step 8: 6-Hydroxymethyl-7,8-dihydropterin diphosphate <=> Dihydropteroate. 6-Hydroxymethyl-7,8-dihydropterin diphosphate + 4-Aminobenzoate <=> Diphosphate + Dihydropteroate (R03067, EC 2.5.1.15). Catalysed by dihydropteroate synthase: folP.
Step 11: Dihydropteroate <=> Dihydrofolate. ATP + Dihydropteroate + L-Glutamate <=> ADP + Orthophosphate + Dihydrofolate (R02237, EC 6.3.2.12, 6.3.2.17). Catalysed by dihydrofolate synthase / folylpolyglutamate synthase: KYT97_26120.
Step 12: Dihydrofolate <=> Tetrahydrofolate. Tetrahydrofolate + NAD+ <=> Dihydrofolate + NADH + H+ (R00936, EC 1.5.1.3). Catalysed by dihydrofolate reductase: KYT97_29475. Alternatively: Tetrahydrofolate + NADP+ <=> Dihydrofolate + NADPH + H+ (R00939, EC 1.5.1.3). Catalysed by dihydrofolate reductase: KYT97_29475.

## De novo purine biosynthesis, PRPP + glutamine => IMP (module M00048, complete in this genome)
Step 1: 5-Phospho-alpha-D-ribose 1-diphosphate + L-Glutamine <=> 5-Phosphoribosylamine. 5-Phosphoribosylamine + Diphosphate + L-Glutamate <=> L-Glutamine + 5-Phospho-alpha-D-ribose 1-diphosphate + H2O (R01072, EC 2.4.2.14). Catalysed by amidophosphoribosyltransferase: purF (KYT97_24960).
Step 2: 5-Phosphoribosylamine <=> 5'-Phosphoribosylglycinamide. ATP + 5-Phosphoribosylamine + Glycine <=> ADP + Orthophosphate + 5'-Phosphoribosylglycinamide (R04144, EC 6.3.4.13). Catalysed by phosphoribosylamine---glycine ligase: purD (KYT97_24650).
Step 3: 5'-Phosphoribosylglycinamide <=> 5'-Phosphoribosyl-N-formylglycinamide. 10-Formyltetrahydrofolate + 5'-Phosphoribosylglycinamide <=> Tetrahydrofolate + 5'-Phosphoribosyl-N-formylglycinamide (R04325, EC 2.1.2.2). Catalysed by phosphoribosylglycinamide formyltransferase 1: purN (KYT97_29325). Alternatively: Formate + ATP + 5'-Phosphoribosylglycinamide <=> ADP + Orthophosphate + 5'-Phosphoribosyl-N-formylglycinamide (R06974, EC 6.3.1.21). Catalysed by phosphoribosylglycinamide formyltransferase 2: purT (KYT97_11395).
Step 4: 5'-Phosphoribosyl-N-formylglycinamide <=> 2-(Formamido)-N1-(5'-phosphoribosyl)acetamidine. ATP + 5'-Phosphoribosyl-N-formylglycinamide + L-Glutamine + H2O <=> ADP + Orthophosphate + 2-(Formamido)-N1-(5'-phosphoribosyl)acetamidine + L-Glutamate (R04463, EC 6.3.5.3). Catalysed by phosphoribosylformylglycinamidine synthase subunit PurS: purS (KYT97_24855); phosphoribosylformylglycinamidine synthase subunit PurQ / glutaminase: purQ (KYT97_24860); phosphoribosylformylglycinamidine synthase subunit PurL: purL (KYT97_24940).
Step 5: 2-(Formamido)-N1-(5'-phosphoribosyl)acetamidine <=> Aminoimidazole ribotide. ATP + 2-(Formamido)-N1-(5'-phosphoribosyl)acetamidine <=> ADP + Orthophosphate + Aminoimidazole ribotide (R04208, EC 6.3.3.1). Catalysed by phosphoribosylformylglycinamidine cyclo-ligase: purM (KYT97_24980).
Step 6: Aminoimidazole ribotide <=> 5-Carboxyamino-1-(5-phospho-D-ribosyl)imidazole. ATP + Aminoimidazole ribotide + HCO3- <=> ADP + Orthophosphate + 5-Carboxyamino-1-(5-phospho-D-ribosyl)imidazole (R07404, EC 6.3.4.18). Catalysed by 5-(carboxyamino)imidazole ribonucleotide synthase: KYT97_07870.
Step 7: 5-Carboxyamino-1-(5-phospho-D-ribosyl)imidazole <=> 1-(5-Phospho-D-ribosyl)-5-amino-4-imidazolecarboxylate (R07405, EC 5.4.99.18). Catalysed by 5-(carboxyamino)imidazole ribonucleotide mutase: purE (KYT97_07865).
Step 8: 1-(5-Phospho-D-ribosyl)-5-amino-4-imidazolecarboxylate <=> 1-(5'-Phosphoribosyl)-5-amino-4-(N-succinocarboxamide)-imidazole. ATP + 1-(5-Phospho-D-ribosyl)-5-amino-4-imidazolecarboxylate + L-Aspartate <=> ADP + Orthophosphate + 1-(5'-Phosphoribosyl)-5-amino-4-(N-succinocarboxamide)-imidazole (R04591, EC 6.3.2.6). Catalysed by phosphoribosylaminoimidazole-succinocarboxamide synthase: KYT97_24750.
Step 9: 1-(5'-Phosphoribosyl)-5-amino-4-(N-succinocarboxamide)-imidazole <=> 1-(5'-Phosphoribosyl)-5-amino-4-imidazolecarboxamide. 1-(5'-Phosphoribosyl)-5-amino-4-(N-succinocarboxamide)-imidazole <=> Fumarate + 1-(5'-Phosphoribosyl)-5-amino-4-imidazolecarboxamide (R04559, EC 4.3.2.2). Catalysed by adenylosuccinate lyase: purB (KYT97_24730).
Step 10: 1-(5'-Phosphoribosyl)-5-amino-4-imidazolecarboxamide <=> 1-(5'-Phosphoribosyl)-5-formamido-4-imidazolecarboxamide. 10-Formyltetrahydrofolate + 1-(5'-Phosphoribosyl)-5-amino-4-imidazolecarboxamide <=> Tetrahydrofolate + 1-(5'-Phosphoribosyl)-5-formamido-4-imidazolecarboxamide (R04560, EC 2.1.2.3). Catalysed by phosphoribosylaminoimidazolecarboxamide formyltransferase / IMP cyclohydrolase: purH (KYT97_29320).
Step 11: 1-(5'-Phosphoribosyl)-5-formamido-4-imidazolecarboxamide <=> IMP. IMP + H2O <=> 1-(5'-Phosphoribosyl)-5-formamido-4-imidazolecarboxamide (R01127, EC 3.5.4.10). Catalysed by phosphoribosylaminoimidazolecarboxamide formyltransferase / IMP cyclohydrolase: purH.

## Pentose phosphate pathway (Pentose phosphate cycle) (module M00004, complete in this genome)
Step 1: beta-D-Glucose 6-phosphate <=> D-Glucono-1,5-lactone 6-phosphate. beta-D-Glucose 6-phosphate + NADP+ <=> D-Glucono-1,5-lactone 6-phosphate + NADPH + H+ (R02736, EC 1.1.1.363, 1.1.1.49). Catalysed by glucose-6-phosphate 1-dehydrogenase: zwf (KYT97_03430). Alternatively: beta-D-Glucose 6-phosphate + NAD+ <=> D-Glucono-1,5-lactone 6-phosphate + NADH + H+ (R10907, EC 1.1.1.363). Catalysed by glucose-6-phosphate 1-dehydrogenase: zwf.
Step 2: D-Glucono-1,5-lactone 6-phosphate <=> 6-Phospho-D-gluconate. D-Glucono-1,5-lactone 6-phosphate + H2O <=> 6-Phospho-D-gluconate (R02035, EC 3.1.1.31). Catalysed by 6-phosphogluconolactonase: pgl (KYT97_03420).
Step 3: 6-Phospho-D-gluconate <=> D-Ribulose 5-phosphate. 6-Phospho-D-gluconate + NADP+ <=> D-Ribulose 5-phosphate + CO2 + NADPH + H+ (R01528, EC 1.1.1.44). Catalysed by 6-phosphogluconate dehydrogenase: gndA (KYT97_03770). Alternatively: 6-Phospho-D-gluconate + NAD+ <=> D-Ribulose 5-phosphate + CO2 + NADH + H+ (R10221, EC 1.1.1.343). Catalysed by 6-phosphogluconate dehydrogenase: gndA.
Step 4: D-Ribulose 5-phosphate <=> D-Xylulose 5-phosphate (R01529, EC 5.1.3.1). Catalysed by ribulose-phosphate 3-epimerase: rpe (KYT97_03245).
Step 5: From the product of step 3: D-Ribulose 5-phosphate <=> D-Ribose 5-phosphate. D-Ribose 5-phosphate <=> D-Ribulose 5-phosphate (R01056, EC 5.3.1.6). Catalysed by ribose 5-phosphate isomerase B: KYT97_26225.
Step 6: D-Ribose 5-phosphate + D-Xylulose 5-phosphate <=> Sedoheptulose 7-phosphate + D-Glyceraldehyde 3-phosphate. Sedoheptulose 7-phosphate + D-Glyceraldehyde 3-phosphate <=> D-Ribose 5-phosphate + D-Xylulose 5-phosphate (R01641, EC 2.2.1.1). Catalysed by transketolase: tkt (KYT97_03440).
Step 7: Sedoheptulose 7-phosphate + D-Glyceraldehyde 3-phosphate <=> D-Erythrose 4-phosphate + D-Fructose 6-phosphate (R08575, EC 2.2.1.2). Catalysed by transaldolase: tal (KYT97_03435).
Step 8: D-Erythrose 4-phosphate + D-Xylulose 5-phosphate <=> D-Fructose 6-phosphate + D-Glyceraldehyde 3-phosphate. D-Fructose 6-phosphate + D-Glyceraldehyde 3-phosphate <=> D-Erythrose 4-phosphate + D-Xylulose 5-phosphate (R01067, EC 2.2.1.1). Catalysed by transketolase: tkt.
Step 9: D-Fructose 6-phosphate <=> alpha-D-Glucose 6-phosphate. alpha-D-Glucose 6-phosphate <=> D-Fructose 6-phosphate (R13199, EC 5.3.1.9). Catalysed by glucose-6-phosphate isomerase: pgi (KYT97_29375).
Step 10: alpha-D-Glucose 6-phosphate <=> beta-D-Glucose 6-phosphate (R02739, EC 5.3.1.9). Catalysed by glucose-6-phosphate isomerase: pgi.

## Valine/isoleucine biosynthesis, pyruvate => valine / 2-oxobutanoate => isoleucine (module M00019, complete in this genome)
Step 1: Pyruvate <=> (S)-2-Acetolactate. (S)-2-Acetolactate + CO2 <=> 2 Pyruvate (R00226, EC 2.2.1.6). Catalysed by acetolactate synthase I/II/III large subunit: KYT97_05735, KYT97_06135, KYT97_25230; acetolactate synthase I/III small subunit: ilvN (KYT97_25225).
Step 2: (S)-2-Acetolactate <=> 3-Hydroxy-3-methyl-2-oxobutanoic acid (R05071, EC 1.1.1.86). Catalysed by ketol-acid reductoisomerase: ilvC (KYT97_25220).
Step 3: 3-Hydroxy-3-methyl-2-oxobutanoic acid => (R)-2,3-Dihydroxy-3-methylbutanoate. (R)-2,3-Dihydroxy-3-methylbutanoate + NADP+ <=> 3-Hydroxy-3-methyl-2-oxobutanoic acid + NADPH + H+ (R04440, EC 1.1.1.86). Catalysed by ketol-acid reductoisomerase: ilvC.
  Alternative to steps 2-3: (S)-2-Acetolactate => (R)-2,3-Dihydroxy-3-methylbutanoate. (R)-2,3-Dihydroxy-3-methylbutanoate + NADP+ <=> (S)-2-Acetolactate + NADPH + H+ (R04439, EC 1.1.1.86). Catalysed by ketol-acid reductoisomerase: ilvC.
Step 4: (R)-2,3-Dihydroxy-3-methylbutanoate <=> 3-Methyl-2-oxobutanoic acid. (R)-2,3-Dihydroxy-3-methylbutanoate <=> 3-Methyl-2-oxobutanoic acid + H2O (R04441, EC 4.2.1.9). Catalysed by dihydroxy-acid dehydratase: ilvD (KYT97_14695), ilvD (KYT97_25240).
Step 5: 3-Methyl-2-oxobutanoic acid <=> L-Valine. L-Valine + 2-Oxoglutarate <=> 3-Methyl-2-oxobutanoic acid + L-Glutamate (R01214, EC 2.6.1.42). Catalysed by branched-chain amino acid aminotransferase: KYT97_06755.
Step 6: New starting compound: 2-Oxobutanoate <=> (S)-2-Aceto-2-hydroxybutanoate. Pyruvate + 2-Oxobutanoate <=> (S)-2-Aceto-2-hydroxybutanoate + CO2 (R08648, EC 2.2.1.6). Catalysed by acetolactate synthase I/II/III large subunit: KYT97_05735, KYT97_06135, KYT97_25230; acetolactate synthase I/III small subunit: ilvN.
Step 7: (S)-2-Aceto-2-hydroxybutanoate <=> (R)-3-Hydroxy-3-methyl-2-oxopentanoate (R05069, EC 1.1.1.86). Catalysed by ketol-acid reductoisomerase: ilvC.
Step 8: (R)-3-Hydroxy-3-methyl-2-oxopentanoate => (R)-2,3-Dihydroxy-3-methylpentanoate. (R)-2,3-Dihydroxy-3-methylpentanoate + NADP+ <=> (R)-3-Hydroxy-3-methyl-2-oxopentanoate + NADPH + H+ (R05068, EC 1.1.1.86). Catalysed by ketol-acid reductoisomerase: ilvC.
Step 9: (R)-2,3-Dihydroxy-3-methylpentanoate <=> (S)-3-Methyl-2-oxopentanoic acid. (R)-2,3-Dihydroxy-3-methylpentanoate <=> (S)-3-Methyl-2-oxopentanoic acid + H2O (R05070, EC 4.2.1.9). Catalysed by dihydroxy-acid dehydratase: ilvD.
Step 10: (S)-3-Methyl-2-oxopentanoic acid <=> L-Isoleucine. L-Isoleucine + 2-Oxoglutarate <=> (S)-3-Methyl-2-oxopentanoic acid + L-Glutamate (R02199, EC 2.6.1.42). Catalysed by branched-chain amino acid aminotransferase: KYT97_06755.

## Glycolysis (Embden-Meyerhof pathway), glucose => pyruvate (module M00001, complete in this genome)
Step 1: alpha-D-Glucose <=> alpha-D-Glucose 6-phosphate. ATP + alpha-D-Glucose <=> ADP + alpha-D-Glucose 6-phosphate (R01786, EC 2.7.1.2). Catalysed by glucokinase: KYT97_06605, KYT97_13460, KYT97_24440. Alternatively: Polyphosphate + alpha-D-Glucose <=> Polyphosphate + alpha-D-Glucose 6-phosphate (R02189, EC 2.7.1.63). Catalysed by polyphosphate glucokinase: KYT97_01635.
Step 2: alpha-D-Glucose 6-phosphate <=> D-Fructose 6-phosphate. Reaction R13199 (pgi), as in step 9 of module M00004.
Step 3: D-Fructose 6-phosphate <=> D-Fructose 1,6-bisphosphate. ATP + D-Fructose 6-phosphate <=> ADP + D-Fructose 1,6-bisphosphate (R00756, EC 2.7.1.11). Catalysed by ATP-dependent phosphofructokinase / diphosphate-dependent phosphofructokinase: KYT97_25300.
Step 4: D-Fructose 1,6-bisphosphate <=> Glycerone phosphate + D-Glyceraldehyde 3-phosphate (R01068, EC 4.1.2.13). Catalysed by fructose-bisphosphate aldolase, class II: fbaA (KYT97_11530).
Step 5: Glycerone phosphate <=> D-Glyceraldehyde 3-phosphate. D-Glyceraldehyde 3-phosphate <=> Glycerone phosphate (R01015, EC 5.3.1.1). Catalysed by triosephosphate isomerase (TIM): tpiA (KYT97_03305).
Step 6: D-Glyceraldehyde 3-phosphate <=> 3-Phospho-D-glyceroyl phosphate. D-Glyceraldehyde 3-phosphate + Orthophosphate + NAD+ <=> 3-Phospho-D-glyceroyl phosphate + NADH + H+ (R01061, EC 1.2.1.12). Catalysed by glyceraldehyde 3-phosphate dehydrogenase (phosphorylating): gap (KYT97_03295).
Step 7: 3-Phospho-D-glyceroyl phosphate <=> 3-Phospho-D-glycerate. ATP + 3-Phospho-D-glycerate <=> ADP + 3-Phospho-D-glyceroyl phosphate (R01512, EC 2.7.2.3). Catalysed by phosphoglycerate kinase: KYT97_03300.
Step 8: 3-Phospho-D-glycerate <=> 2-Phospho-D-glycerate. 2-Phospho-D-glycerate <=> 3-Phospho-D-glycerate (R01518, EC 5.4.2.11). Catalysed by 2,3-bisphosphoglycerate-dependent phosphoglycerate mutase: KYT97_10510.
Step 9: 2-Phospho-D-glycerate <=> Phosphoenolpyruvate. 2-Phospho-D-glycerate <=> Phosphoenolpyruvate + H2O (R00658, EC 4.2.1.11). Catalysed by enolase 1/2/3: eno (KYT97_28665).
Step 10: Phosphoenolpyruvate <=> Pyruvate. ATP + Pyruvate <=> ADP + Phosphoenolpyruvate (R00200, EC 2.7.1.40). Catalysed by pyruvate kinase: pyk (KYT97_05505).

## Heme biosynthesis, plants and bacteria, glutamate => heme (module M00121, complete in this genome)
Step 1: L-Glutamate <=> L-Glutamyl-tRNA(Glu). tRNA(Glu) + L-Glutamate + ATP <=> L-Glutamyl-tRNA(Glu) + Diphosphate + AMP (R05578, EC 6.1.1.17). Catalysed by glutamyl-tRNA synthetase: gluQRS (KYT97_21395), gltX (KYT97_25195).
Step 2: L-Glutamyl-tRNA(Glu) <=> (S)-4-Amino-5-oxopentanoate. L-Glutamyl-tRNA(Glu) + NADPH + H+ <=> (S)-4-Amino-5-oxopentanoate + tRNA(Glu) + NADP+ (R04109, EC 1.2.1.70). Catalysed by glutamyl-tRNA reductase: KYT97_10405.
Step 3: (S)-4-Amino-5-oxopentanoate <=> 5-Aminolevulinate. 5-Aminolevulinate <=> (S)-4-Amino-5-oxopentanoate (R02272, EC 5.4.3.8). Catalysed by glutamate-1-semialdehyde 2,1-aminomutase: hemL (KYT97_10290).
Step 4: 5-Aminolevulinate <=> Porphobilinogen. 2 5-Aminolevulinate <=> Porphobilinogen + 2 H2O (R00036, EC 4.2.1.24). Catalysed by porphobilinogen synthase: hemB (KYT97_10390).
Step 5: Porphobilinogen <=> Hydroxymethylbilane. 4 Porphobilinogen + H2O <=> Hydroxymethylbilane + 4 Ammonia (R00084, EC 2.5.1.61). Catalysed by hydroxymethylbilane synthase: hemC (KYT97_10400).
Step 6: Hydroxymethylbilane <=> Uroporphyrinogen III. Hydroxymethylbilane <=> Uroporphyrinogen III + H2O (R03165, EC 4.2.1.75). Catalysed by uroporphyrinogen-III synthase: KYT97_07505, KYT97_28090; uroporphyrinogen III methyltransferase / synthase: KYT97_10395.
Step 7: Uroporphyrinogen III <=> Coproporphyrinogen III. Uroporphyrinogen III <=> Coproporphyrinogen III + 4 CO2 (R03197, EC 4.1.1.37). Catalysed by uroporphyrinogen decarboxylase: hemE (KYT97_01790).
Step 8: Coproporphyrinogen III <=> Protoporphyrinogen IX. Coproporphyrinogen III + 2 S-Adenosyl-L-methionine <=> Protoporphyrinogen IX + 2 CO2 + 2 L-Methionine + 2 5'-Deoxyadenosine (R06895, EC 1.3.98.3). Catalysed by oxygen-independent coproporphyrinogen III oxidase: KYT97_25250.
Step 9: Protoporphyrinogen IX <=> Protoporphyrin. Protoporphyrinogen IX + 3 Oxygen <=> Protoporphyrin + 3 Hydrogen peroxide (R03222, EC 1.3.3.4). Catalysed by protoporphyrinogen/coproporphyrinogen III oxidase: KYT97_01795. Alternatively: Protoporphyrinogen IX + 3 Quinone <=> Protoporphyrin + 3 Hydroquinone (R09489, EC 1.3.5.3). Catalysed by menaquinone-dependent protoporphyrinogen oxidase: KYT97_02440.
Step 10: Protoporphyrin <=> Heme. Protoporphyrin + Fe2+ <=> Heme + 2 H+ (R00310, EC 4.98.1.1). Catalysed by protoporphyrin/coproporphyrin ferrochelatase: KYT97_03640.

## Histidine biosynthesis, PRPP => histidine (module M00026, complete in this genome)
Step 1: 5-Phospho-alpha-D-ribose 1-diphosphate <=> 1-(5-Phospho-D-ribosyl)-ATP. 1-(5-Phospho-D-ribosyl)-ATP + Diphosphate <=> ATP + 5-Phospho-alpha-D-ribose 1-diphosphate (R01071, EC 2.4.2.17). Catalysed by ATP phosphoribosyltransferase: hisG (KYT97_04610).
Step 2: 1-(5-Phospho-D-ribosyl)-ATP <=> Phosphoribosyl-AMP. 1-(5-Phospho-D-ribosyl)-ATP + H2O <=> Phosphoribosyl-AMP + Diphosphate (R04035, EC 3.6.1.31). Catalysed by phosphoribosyl-ATP pyrophosphohydrolase: KYT97_04615.
Step 3: Phosphoribosyl-AMP <=> 5-(5-Phospho-D-ribosylaminoformimino)-1-(5-phosphoribosyl)-imidazole-4-carboxamide. Phosphoribosyl-AMP + H2O <=> 5-(5-Phospho-D-ribosylaminoformimino)-1-(5-phosphoribosyl)-imidazole-4-carboxamide (R04037, EC 3.5.4.19). Catalysed by phosphoribosyl-AMP cyclohydrolase: hisI (KYT97_05830).
Step 4: 5-(5-Phospho-D-ribosylaminoformimino)-1-(5-phosphoribosyl)-imidazole-4-carboxamide <=> N-(5'-Phospho-D-1'-ribulosylformimino)-5-amino-1-(5''-phospho-D-ribosyl)-4-imidazolecarboxamide (R04640, EC 5.3.1.16). Catalysed by phosphoribosyl isomerase A: priA (KYT97_05875).
Step 5: N-(5'-Phospho-D-1'-ribulosylformimino)-5-amino-1-(5''-phospho-D-ribosyl)-4-imidazolecarboxamide <=> D-erythro-1-(Imidazol-4-yl)glycerol 3-phosphate. N-(5'-Phospho-D-1'-ribulosylformimino)-5-amino-1-(5''-phospho-D-ribosyl)-4-imidazolecarboxamide + L-Glutamine <=> D-erythro-1-(Imidazol-4-yl)glycerol 3-phosphate + 1-(5'-Phosphoribosyl)-5-amino-4-imidazolecarboxamide + L-Glutamate (R04558, EC 4.3.2.10). Catalysed by imidazole glycerol-phosphate synthase subunit HisF: hisF (KYT97_05865); imidazole glycerol-phosphate synthase subunit HisH: hisH (KYT97_05885).
Step 6: D-erythro-1-(Imidazol-4-yl)glycerol 3-phosphate <=> 3-(Imidazol-4-yl)-2-oxopropyl phosphate. D-erythro-1-(Imidazol-4-yl)glycerol 3-phosphate <=> 3-(Imidazol-4-yl)-2-oxopropyl phosphate + H2O (R03457, EC 4.2.1.19). Catalysed by imidazoleglycerol-phosphate dehydratase: hisB (KYT97_05905).
Step 7: 3-(Imidazol-4-yl)-2-oxopropyl phosphate <=> L-Histidinol phosphate. L-Histidinol phosphate + 2-Oxoglutarate <=> 3-(Imidazol-4-yl)-2-oxopropyl phosphate + L-Glutamate (R03243, EC 2.6.1.9). Catalysed by histidinol-phosphate aminotransferase: KYT97_05910, hisC (KYT97_21040), cobC (KYT97_25400).
Step 8: L-Histidinol phosphate <=> L-Histidinol. L-Histidinol phosphate + H2O <=> L-Histidinol + Orthophosphate (R03013, EC 3.1.3.15). Catalysed by histidinol-phosphatase: hisN (KYT97_07335).
Step 9: L-Histidinol <=> L-Histidinal. L-Histidinol + NAD+ <=> L-Histidinal + NADH + H+ (R03012, EC 1.1.1.23). Catalysed by histidinol dehydrogenase: hisD (KYT97_05915).
Step 10: L-Histidinal <=> L-Histidine. L-Histidinal + H2O + NAD+ <=> L-Histidine + NADH + H+ (R01163, EC 1.1.1.23). Catalysed by histidinol dehydrogenase: hisD.

## Lysine biosynthesis, succinyl-DAP pathway, aspartate => lysine (module M00016, complete in this genome)
Step 1: L-Aspartate <=> 4-Phospho-L-aspartate. ATP + L-Aspartate <=> ADP + 4-Phospho-L-aspartate (R00480, EC 2.7.2.4). Catalysed by aspartate kinase: KYT97_21760.
Step 2: 4-Phospho-L-aspartate <=> L-Aspartate 4-semialdehyde. L-Aspartate 4-semialdehyde + Orthophosphate + NADP+ <=> 4-Phospho-L-aspartate + NADPH + H+ (R02291, EC 1.2.1.11). Catalysed by aspartate-semialdehyde dehydrogenase: KYT97_21765.
Step 3: L-Aspartate 4-semialdehyde <=> (2S,4S)-4-Hydroxy-2,3,4,5-tetrahydrodipicolinate. L-Aspartate 4-semialdehyde + Pyruvate <=> (2S,4S)-4-Hydroxy-2,3,4,5-tetrahydrodipicolinate + H2O (R10147, EC 4.3.3.7). Catalysed by 4-hydroxy-tetrahydrodipicolinate synthase: dapA (KYT97_01210), dapA (KYT97_19140), KYT97_19570, KYT97_24435.
Step 4: (2S,4S)-4-Hydroxy-2,3,4,5-tetrahydrodipicolinate <=> 2,3,4,5-Tetrahydrodipicolinate. 2,3,4,5-Tetrahydrodipicolinate + NAD+ + H2O <=> (2S,4S)-4-Hydroxy-2,3,4,5-tetrahydrodipicolinate + NADH + H+ (R04198, EC 1.17.1.8). Catalysed by 4-hydroxy-tetrahydrodipicolinate reductase: dapB (KYT97_00935). Alternatively: 2,3,4,5-Tetrahydrodipicolinate + NADP+ + H2O <=> (2S,4S)-4-Hydroxy-2,3,4,5-tetrahydrodipicolinate + NADPH + H+ (R04199, EC 1.17.1.8). Catalysed by 4-hydroxy-tetrahydrodipicolinate reductase: dapB.
Step 5: 2,3,4,5-Tetrahydrodipicolinate <=> N-Succinyl-2-L-amino-6-oxoheptanedioate. Succinyl-CoA + 2,3,4,5-Tetrahydrodipicolinate + H2O <=> CoA + N-Succinyl-2-L-amino-6-oxoheptanedioate (R04365, EC 2.3.1.117). Catalysed by 2,3,4,5-tetrahydropyridine-2,6-dicarboxylate N-succinyltransferase: dapD (KYT97_27990).
Step 6: N-Succinyl-2-L-amino-6-oxoheptanedioate <=> N-Succinyl-LL-2,6-diaminoheptanedioate. N-Succinyl-LL-2,6-diaminoheptanedioate + 2-Oxoglutarate <=> N-Succinyl-2-L-amino-6-oxoheptanedioate + L-Glutamate (R04475, EC 2.6.1.17). Catalysed by acetylornithine/N-succinyldiaminopimelate aminotransferase: KYT97_05120; N-succinyldiaminopimelate aminotransferase: KYT97_30270.
Step 7: N-Succinyl-LL-2,6-diaminoheptanedioate <=> LL-2,6-Diaminoheptanedioate. N-Succinyl-LL-2,6-diaminoheptanedioate + H2O <=> Succinate + LL-2,6-Diaminoheptanedioate (R02734, EC 3.5.1.18). Catalysed by succinyl-diaminopimelate desuccinylase: dapE (KYT97_27985).
Step 8: LL-2,6-Diaminoheptanedioate <=> meso-2,6-Diaminoheptanedioate (R02735, EC 5.1.1.7). Catalysed by diaminopimelate epimerase: dapF (KYT97_01375).
Step 9: meso-2,6-Diaminoheptanedioate <=> L-Lysine. meso-2,6-Diaminoheptanedioate <=> L-Lysine + CO2 (R00451, EC 4.1.1.20). Catalysed by diaminopimelate decarboxylase: lysA (KYT97_26480), lysA (KYT97_26800).

## Cobalamin biosynthesis, cobyrinate a,c-diamide => cobalamin (module M00122, complete in this genome)
Step 1: Cob(II)yrinate a,c diamide <=> Adenosyl cobyrinate a,c diamide. 2 ATP + 2 Cob(II)yrinate a,c diamide + [Reduced NADPH---hemoprotein reductase] <=> 2 Triphosphate + 2 Adenosyl cobyrinate a,c diamide + [Oxidized NADPH---hemoprotein reductase] (R12184, EC 2.5.1.17). Catalysed by cob(I)alamin adenosyltransferase: KYT97_26700; cob(I)alamin adenosyltransferase: cobO (KYT97_00620).
Step 2: Adenosyl cobyrinate a,c diamide <=> Adenosyl cobyrinate hexaamide. Adenosyl cobyrinate a,c diamide + 4 L-Glutamine + 4 ATP + 4 H2O <=> Adenosyl cobyrinate hexaamide + 4 L-Glutamate + 4 Orthophosphate + 4 ADP (R05225, EC 6.3.5.10). Catalysed by adenosylcobyric acid synthase: KYT97_00460.
Step 3: Adenosyl cobyrinate hexaamide <=> Adenosyl cobinamide. ATP + Adenosyl cobyrinate hexaamide + (R)-1-Aminopropan-2-ol <=> ADP + Orthophosphate + Adenosyl cobinamide (R07302, EC 6.3.1.10). Catalysed by adenosylcobinamide-phosphate synthase: KYT97_25420.
Step 4: Adenosyl cobinamide <=> Adenosyl cobinamide phosphate. Adenosyl cobinamide + ATP <=> Adenosyl cobinamide phosphate + ADP (R05221, EC 2.7.1.156). Catalysed by adenosylcobinamide kinase / adenosylcobinamide-phosphate guanylyltransferase: cobU (KYT97_06740), cobU (KYT97_16900). Alternatively: Adenosyl cobinamide + GTP <=> Adenosyl cobinamide phosphate + GDP (R06558, EC 2.7.1.156). Catalysed by adenosylcobinamide kinase / adenosylcobinamide-phosphate guanylyltransferase: cobU.
  Alternative to steps 3-4: Adenosyl cobyrinate hexaamide <=> Adenosyl cobinamide phosphate. Adenosyl cobyrinate hexaamide + D-1-Aminopropan-2-ol O-phosphate + ATP <=> Adenosyl cobinamide phosphate + ADP + Orthophosphate (R06529, EC 6.3.1.10). Catalysed by adenosylcobinamide-phosphate synthase: KYT97_25420.
Step 5: Adenosyl cobinamide phosphate <=> Adenosine-GDP-cobinamide. Adenosyl cobinamide phosphate + GTP <=> Adenosine-GDP-cobinamide + Diphosphate (R05222, EC 2.7.7.62). Catalysed by adenosylcobinamide kinase / adenosylcobinamide-phosphate guanylyltransferase: cobU.
Step 6: New starting compound: Dimethylbenzimidazole <=> N1-(5-Phospho-alpha-D-ribosyl)-5,6-dimethylbenzimidazole. Nicotinate D-ribonucleotide + Dimethylbenzimidazole <=> Nicotinate + N1-(5-Phospho-alpha-D-ribosyl)-5,6-dimethylbenzimidazole + H+ (R04148, EC 2.4.2.21). Catalysed by nicotinate-nucleotide--dimethylbenzimidazole phosphoribosyltransferase: cobT (KYT97_06745).
Step 7: N1-(5-Phospho-alpha-D-ribosyl)-5,6-dimethylbenzimidazole <=> alpha-Ribazole. N1-(5-Phospho-alpha-D-ribosyl)-5,6-dimethylbenzimidazole + H2O <=> alpha-Ribazole + Orthophosphate (R04594, EC 3.1.3.73). Catalysed by ribonuclease H / adenosylcobalamin/alpha-ribazole phosphatase: KYT97_25385.
Step 8: Adenosine-GDP-cobinamide + alpha-Ribazole <=> Cobamide coenzyme. Cobamide coenzyme + GMP <=> Adenosine-GDP-cobinamide + alpha-Ribazole (R05223, EC 2.7.8.26). Catalysed by adenosylcobinamide-GDP ribazoletransferase: KYT97_06750.

## Gluconeogenesis, oxaloacetate => fructose-6P (module M00003, complete in this genome)
Step 1: Oxaloacetate <=> Phosphoenolpyruvate. GTP + Oxaloacetate <=> GDP + Phosphoenolpyruvate + CO2 (R00431, EC 4.1.1.32). Catalysed by phosphoenolpyruvate carboxykinase (GTP): KYT97_13500. Alternatively: ITP + Oxaloacetate <=> IDP + Phosphoenolpyruvate + CO2 (R00726, EC 4.1.1.32). Catalysed by phosphoenolpyruvate carboxykinase (GTP): KYT97_13500.
Step 2: Phosphoenolpyruvate <=> 2-Phospho-D-glycerate. Reaction R00658 (eno), as in step 9 of module M00001.
Step 3: 2-Phospho-D-glycerate <=> 3-Phospho-D-glycerate. Reaction R01518 (KYT97_10510), as in step 8 of module M00001.
Step 4: 3-Phospho-D-glycerate <=> 3-Phospho-D-glyceroyl phosphate. Reaction R01512 (KYT97_03300), as in step 7 of module M00001.
Step 5: 3-Phospho-D-glyceroyl phosphate <=> D-Glyceraldehyde 3-phosphate. Reaction R01061 (gap), as in step 6 of module M00001.
Step 6: D-Glyceraldehyde 3-phosphate <=> Glycerone phosphate. Reaction R01015 (tpiA), as in step 5 of module M00001.
Step 7: Glycerone phosphate + D-Glyceraldehyde 3-phosphate <=> D-Fructose 1,6-bisphosphate. Reaction R01068 (fbaA), as in step 4 of module M00001.
Step 8: D-Fructose 1,6-bisphosphate <=> D-Fructose 6-phosphate. D-Fructose 1,6-bisphosphate + H2O <=> D-Fructose 6-phosphate + Orthophosphate (R00762, EC 3.1.3.11). Catalysed by fructose-1,6-bisphosphatase II: glpX (KYT97_28345).

## C5 isoprenoid biosynthesis, non-mevalonate pathway (module M00096, complete in this genome)
Step 1: D-Glyceraldehyde 3-phosphate + Pyruvate <=> 1-Deoxy-D-xylulose 5-phosphate. Pyruvate + D-Glyceraldehyde 3-phosphate <=> 1-Deoxy-D-xylulose 5-phosphate + CO2 (R05636, EC 2.2.1.7). Catalysed by 1-deoxy-D-xylulose-5-phosphate synthase: dxs (KYT97_01730).
Step 2: 1-Deoxy-D-xylulose 5-phosphate <=> 2-C-Methyl-D-erythritol 4-phosphate. 2-C-Methyl-D-erythritol 4-phosphate + NADP+ <=> 1-Deoxy-D-xylulose 5-phosphate + NADPH + H+ (R05688, EC 1.1.1.267). Catalysed by 1-deoxy-D-xylulose-5-phosphate reductoisomerase: dxr (KYT97_00370).
Step 3: 2-C-Methyl-D-erythritol 4-phosphate <=> 4-(Cytidine 5'-diphospho)-2-C-methyl-D-erythritol. 2-C-Methyl-D-erythritol 4-phosphate + CTP <=> 4-(Cytidine 5'-diphospho)-2-C-methyl-D-erythritol + Diphosphate (R05633, EC 2.7.7.60). Catalysed by 2-C-methyl-D-erythritol 4-phosphate cytidylyltransferase: ispD (KYT97_22910).
Step 4: 4-(Cytidine 5'-diphospho)-2-C-methyl-D-erythritol <=> 2-Phospho-4-(cytidine 5'-diphospho)-2-C-methyl-D-erythritol. 4-(Cytidine 5'-diphospho)-2-C-methyl-D-erythritol + ATP <=> 2-Phospho-4-(cytidine 5'-diphospho)-2-C-methyl-D-erythritol + ADP (R05634, EC 2.7.1.148). Catalysed by 4-diphosphocytidyl-2-C-methyl-D-erythritol kinase: KYT97_28955.
Step 5: 2-Phospho-4-(cytidine 5'-diphospho)-2-C-methyl-D-erythritol <=> 2-C-Methyl-D-erythritol 2,4-cyclodiphosphate. 2-Phospho-4-(cytidine 5'-diphospho)-2-C-methyl-D-erythritol <=> 2-C-Methyl-D-erythritol 2,4-cyclodiphosphate + CMP (R05637, EC 4.6.1.12). Catalysed by 2-C-methyl-D-erythritol 2,4-cyclodiphosphate synthase: ispF (KYT97_22915).
Step 6: 2-C-Methyl-D-erythritol 2,4-cyclodiphosphate <=> 1-Hydroxy-2-methyl-2-butenyl 4-diphosphate. 2-C-Methyl-D-erythritol 2,4-cyclodiphosphate + 2 Reduced ferredoxin <=> 1-Hydroxy-2-methyl-2-butenyl 4-diphosphate + H2O + 2 Oxidized ferredoxin (R08689, EC 1.17.7.1). Catalysed by (E)-4-hydroxy-3-methylbut-2-enyl-diphosphate synthase: ispG (KYT97_00380). Alternatively: 1-Hydroxy-2-methyl-2-butenyl 4-diphosphate + H2O + Oxidized flavodoxin <=> 2-C-Methyl-D-erythritol 2,4-cyclodiphosphate + Reduced flavodoxin (R10859, EC 1.17.7.3). Catalysed by (E)-4-hydroxy-3-methylbut-2-enyl-diphosphate synthase: ispG.
